# Chorismate Biosynthesis (SMP0399155)

Organism: Neisseria mucosa ATCC 25996
Category: Metabolite Pathway / Metabolic
Propagated by homology from SMP0000836

## Summary
Chorismate is an intermediate in tyrosine, phenylalanine and tryptophan synthesis and a precursor for folic acid, ubiquinone, enterochelin and menaquinone. Three enzymes catalyze the first step in chorismate biosynthesis. Synthesis may be reduced by feedback inhibition of tyrosine, phenylalanine and tryptophan to the enzymes. The biosynthesis of chorismate starts with D-Erythrose-4-phosphate getting transformed into 3-deoxy-D-arabino-heptulosonate-7-phosphate through a phospho-2-dehydro-3-deoxyheptonate aldolase. This is followed by a 3-dehydroquinate synthase converting the 3-deoxy-D-arabino-heptulosonate-7-phosphate into a 3-dehydroquinate which in turn is conveted to 3-dehydroshikimate through a 3-dehydroquinate dehydratase. At this point 3-dehydroshikimate can be turned into Shikimic acid through 2 different reactions involving Quinate/shikimate dehydrogenase and shikimate dehydrogenase 2. Shikimic acid is phosphorylated by Shikimate kinase 2 into shikimate 3-phosphate. Shikimate 3- phophate and a phosphoenolpyruvic acid are then joined through a 3-phosphoshikimate 1-carboxyvinyltransferase to produce a 5-enoylpyruvyl-shikimate 3-phosphate while releasing a phosphate. This in turn produces our final product Chorismate through a chorismate synthase.